lactose and galactose degradation I in an organism or community that the file does not name
Subsystem of L_lactis_NZ9000 (DriesClose/Validation-PaRMMoSaHN), a genome-scale metabolic model of an organism or community that the file does not name. It holds 4 reactions and 9 genes.

reaction | equation | compartment | EC | gene rule | PMID
Lactose 6-phosphate 6-phosphogalactohydrolase | H2O + Lactose-6-phosphate -> beta-D-Glucose + 6-Phospho-D-galactose | cytosol | 3.2.1.85 | KDHFCO_01005 or KDHFCO_02295 or KDHFCO_03965 or KDHFCO_05495 or KDHFCO_07585 or KDHFCO_09030 | -
D-Galactose 6-phosphate ketol-isomerase | 6-Phospho-D-galactose <-> D-Tagatose 6-phosphate | cytosol | 5.3.1.26 | - | -
ATP:D-tagatose-6-phosphate 1-phosphotransferase | ATP + D-Tagatose 6-phosphate -> H+ + ADP + D-Tagatose 1,6-biphosphate | cytosol | 2.7.1.11 | KDHFCO_05860 or KDHFCO_08145 | -
D-tagatose 1,6-bisphosphate D-glyceraldehyde-3-phosphate-lyase (glycerone-phosphate-forming) | D-Tagatose 1,6-biphosphate <-> Glycerone-phosphate + Glyceraldehyde3-phosphate | cytosol | 4.1.2.40 | KDHFCO_11230 | -